451.12 (emmamglass/PATHGENN): Terpenoid backbone biosynthesis
Organism: Legionella micdadei
9 reactions and 8 genes.
The model file names no subsystems; reactions are grouped by the subsystem or pathway that their identifiers have in BiGG, VMH, KEGG or MetaCyc, so a group may be only a fragment of its pathway.
The model names genes by KEGG entries, such as tmc:LMI_2739. These are probably homologs, not this organism's own genes.

1. Hydroxymethylglutaryl-Coa Reductase (rxn37685_c), EC 1.1.1.88
   Mevalonic acid + 2 NAD + CoA <-> HMG-CoA + 2 NADH + 2 H+  (cytosol)
   Genes: tmc:LMI_2739

2. Atp:(R)-5-Diphosphomevalonate Carboxy-Lyase (Adding Atp; Isopentenyl-Diphosphate-Forming) (rxn00829_c), EC 4.1.1.33
   5-diphosphomevalonate + ATP -> Isopentenyldiphosphate + ADP + Phosphate + CO2  (cytosol)
   Genes: tmc:LMI_2748

3. (2E,6E)-farnesyl diphosphate synthase (rxn38104_c), EC 2.5.1.10
   Isopentenyldiphosphate + Geranyldiphosphate -> Farnesyldiphosphate + PPi + H+  (cytosol)
   Genes: tmc:LMI_0864

4. (2E,6E)-Farnesyl-Diphosphate:Isopentenyl-Diphosphate Farnesyltranstransferase (Adding 5 Isopentenyl Units) (rxn09037_c), EC 2.5.1.90
   5 Isopentenyldiphosphate + Farnesyldiphosphate -> Farnesylfarnesylgeraniol + 5 PPi + 5 H+  (cytosol)
   Genes: tmc:LMI_0852

5. (2E,6E)-farnesyl diphosphate synthetase (rxn38135_c), EC 2.5.1.1
   DMAPP + Isopentenyldiphosphate -> PPi + H+ + Geranyldiphosphate  (cytosol)
   Genes: tmc:LMI_0864

6. Di-Trans,Poly-Cis-Decaprenyl-Diphosphate:Isopentenyl-Diphosphate (rxn32376_c), EC 2.5.1.31
   trans,trans,cis-Geranylgeranyl diphosphate + 7 Isopentenyldiphosphate -> 7 PPi + 7 H+ + Bactoprenyl diphosphate  (cytosol)
   Genes: tmc:LMI_0838

7. Isopentenylpyrophosphate Isomerase (rxn19936_c), EC 5.3.3.2
   Isopentenyldiphosphate <-> DMAPP  (cytosol)
   Genes: sti:Sthe_2006 or tmc:LMI_2740

8. (E)-4-hydroxy-3-methylbut-2-en-1-yl diphosphate reductase (rxn26481_c), EC 1.17.1.2
   1-Hydroxy-2-methyl-2-butenyl 4-diphosphate + NADH + H+ -> H2O + NAD + DMAPP  (cytosol)
   Genes: sth:STH1670

9. (E)-4-hydroxy-3-methylbut-2-en-1-yl diphosphate reductase (rxn19956_c), EC 1.17.1.2
   NADPH + H+ + 1-Hydroxy-2-methyl-2-butenyl 4-diphosphate -> H2O + NADP + Isopentenyldiphosphate  (cytosol)
   Genes: sth:STH1670

Genes: tmc:LMI_2739, tmc:LMI_0864, tmc:LMI_0852, tmc:LMI_0838, tmc:LMI_2748, sti:Sthe_2006, tmc:LMI_2740, sth:STH1670